Vitamin B6 metabolism in an organism or community that the file does not name
Subsystem of S57_minglc_871_04-11-2021 (andreas-wagner-uzh/community-assembly-2022), a genome-scale metabolic model of an organism or community that the file does not name. It holds 4 reactions.
The model file names no subsystems; reactions are grouped by the subsystem or pathway that their identifiers have in BiGG, VMH, KEGG or MetaCyc, so a group may be only a fragment of its pathway.

- H2O + O2 + pyam5p -> NH3 + Pyridoxal phosphate + H2O2 in the cytosol. Pyridoxamine-5'-phosphate:oxygen oxidoreductase (deaminating), no gene assigned.
- 2-Oxoglutarate + pyam5p <-> Pyridoxal phosphate + glu-D in the cytosol. Pyridoxamine-5'-phosphate:2-oxoglutarate aminotransferase, no gene assigned.
- 2-Oxoglutarate + pydam <-> glu-D + pydx in the cytosol. pyridoxamine:2-oxoglutarate aminotransferase, no gene assigned.
- H2O + O2 + pydam <-> NH3 + H2O2 + pydx in the cytosol. Pyridoxamine:oxygen oxidoreductase (deaminating), no gene assigned.